Pathway: Fatty acid degradation - Plantactinospora sp. BC1
KEGG pathway plab00071
Organism: Plantactinospora sp. BC1 (Prokaryotes > Bacteria > Actinomycetota > Plantactinospora)
Derived from the reference map by orthology, which does not show that the pathway is active here.
Class: Metabolism > Lipid metabolism

## beta-Oxidation (module M00087, partly present)
Step 1: Palmitoyl-CoA => trans-Hexadec-2-enoyl-CoA. Palmitoyl-CoA + FAD <=> trans-Hexadec-2-enoyl-CoA + FADH2 (R01279, EC 1.3.3.6, 1.3.8.7, 1.3.8.8). Catalysed by acyl-CoA oxidase: C6361_34360; acyl-CoA dehydrogenase: C6361_05365, C6361_09975, C6361_14830; long-chain-acyl-CoA dehydrogenase: C6361_15515.
Step 2: trans-Hexadec-2-enoyl-CoA <=> (S)-3-Hydroxyhexadecanoyl-CoA. (S)-3-Hydroxyhexadecanoyl-CoA <=> trans-Hexadec-2-enoyl-CoA + H2O (R04738, EC 4.2.1.17). Catalysed by enoyl-CoA hydratase: C6361_25770.
Step 3: (S)-3-Hydroxyhexadecanoyl-CoA <=> 3-Oxopalmitoyl-CoA. Reaction R04737. No gene is listed for this step.
Step 4: 3-Oxopalmitoyl-CoA <=> Tetradecanoyl-CoA + Acetyl-CoA. Tetradecanoyl-CoA + Acetyl-CoA <=> CoA + 3-Oxopalmitoyl-CoA (R03991, EC 2.3.1.16). Catalysed by acetyl-CoA acyltransferase: C6361_15070, C6361_16885.
Step 5: Tetradecanoyl-CoA => trans-Tetradec-2-enoyl-CoA. Tetradecanoyl-CoA + FAD <=> trans-Tetradec-2-enoyl-CoA + FADH2 (R03990, EC 1.3.3.6, 1.3.8.7, 1.3.8.8). Catalysed by acyl-CoA oxidase: C6361_34360; acyl-CoA dehydrogenase: C6361_05365, C6361_09975, C6361_14830; long-chain-acyl-CoA dehydrogenase: C6361_15515.
Step 6: trans-Tetradec-2-enoyl-CoA <=> (S)-3-Hydroxytetradecanoyl-CoA. (S)-3-Hydroxytetradecanoyl-CoA <=> trans-Tetradec-2-enoyl-CoA + H2O (R04740, EC 4.2.1.17). Catalysed by enoyl-CoA hydratase: C6361_25770.
Step 7: (S)-3-Hydroxytetradecanoyl-CoA <=> 3-Oxotetradecanoyl-CoA. Reaction R04739. No gene is listed for this step.
Step 8: 3-Oxotetradecanoyl-CoA <=> Lauroyl-CoA + Acetyl-CoA. Lauroyl-CoA + Acetyl-CoA <=> CoA + 3-Oxotetradecanoyl-CoA (R03858, EC 2.3.1.16). Catalysed by acetyl-CoA acyltransferase: C6361_15070, C6361_16885.
Step 9: Lauroyl-CoA => 2-trans-Dodecenoyl-CoA. Lauroyl-CoA + FAD <=> 2-trans-Dodecenoyl-CoA + FADH2 (R03857, EC 1.3.3.6, 1.3.8.7, 1.3.8.8). Catalysed by acyl-CoA oxidase: C6361_34360; acyl-CoA dehydrogenase: C6361_05365, C6361_09975, C6361_14830; long-chain-acyl-CoA dehydrogenase: C6361_15515.
Step 10: 2-trans-Dodecenoyl-CoA <=> (S)-3-Hydroxydodecanoyl-CoA. (S)-3-Hydroxydodecanoyl-CoA <=> 2-trans-Dodecenoyl-CoA + H2O (R04170, EC 4.2.1.17). Catalysed by enoyl-CoA hydratase: C6361_25770.
Step 11: (S)-3-Hydroxydodecanoyl-CoA <=> 3-Oxododecanoyl-CoA. Reaction R04741. No gene is listed for this step.
Step 12: 3-Oxododecanoyl-CoA <=> Decanoyl-CoA + Acetyl-CoA. Decanoyl-CoA + Acetyl-CoA <=> CoA + 3-Oxododecanoyl-CoA (R04742, EC 2.3.1.16). Catalysed by acetyl-CoA acyltransferase: C6361_15070, C6361_16885.
Step 13: Decanoyl-CoA => trans-Dec-2-enoyl-CoA. Decanoyl-CoA + FAD <=> trans-Dec-2-enoyl-CoA + FADH2 (R04754, EC 1.3.3.6, 1.3.8.7, 1.3.8.8). Catalysed by acyl-CoA oxidase: C6361_34360; acyl-CoA dehydrogenase: C6361_05365, C6361_09975, C6361_14830; long-chain-acyl-CoA dehydrogenase: C6361_15515.
Step 14: trans-Dec-2-enoyl-CoA <=> (S)-Hydroxydecanoyl-CoA. (S)-Hydroxydecanoyl-CoA <=> trans-Dec-2-enoyl-CoA + H2O (R04744, EC 4.2.1.17). Catalysed by enoyl-CoA hydratase: C6361_25770.
Step 15: (S)-Hydroxydecanoyl-CoA <=> 3-Oxodecanoyl-CoA. Reaction R04743. No gene is listed for this step.
Step 16: 3-Oxodecanoyl-CoA <=> Octanoyl-CoA + Acetyl-CoA. Octanoyl-CoA + Acetyl-CoA <=> CoA + 3-Oxodecanoyl-CoA (R03778, EC 2.3.1.16). Catalysed by acetyl-CoA acyltransferase: C6361_15070, C6361_16885.
Step 17: Octanoyl-CoA => trans-Oct-2-enoyl-CoA. Octanoyl-CoA + FAD <=> trans-Oct-2-enoyl-CoA + FADH2 (R03777, EC 1.3.3.6, 1.3.8.7, 1.3.8.8). Catalysed by acyl-CoA oxidase: C6361_34360; acyl-CoA dehydrogenase: C6361_05365, C6361_09975, C6361_14830; long-chain-acyl-CoA dehydrogenase: C6361_15515.
Step 18: trans-Oct-2-enoyl-CoA <=> (S)-3-Hydroxyoctanoyl-CoA. (S)-3-Hydroxyoctanoyl-CoA <=> trans-Oct-2-enoyl-CoA + H2O (R04746, EC 4.2.1.17). Catalysed by enoyl-CoA hydratase: C6361_25770.
Step 19: (S)-3-Hydroxyoctanoyl-CoA <=> 3-Oxooctanoyl-CoA. Reaction R04745. No gene is listed for this step.
Step 20: 3-Oxooctanoyl-CoA <=> Hexanoyl-CoA + Acetyl-CoA. Hexanoyl-CoA + Acetyl-CoA <=> CoA + 3-Oxooctanoyl-CoA (R04747, EC 2.3.1.16). Catalysed by acetyl-CoA acyltransferase: C6361_15070, C6361_16885.
Step 21: Hexanoyl-CoA => trans-Hex-2-enoyl-CoA. Hexanoyl-CoA + FAD <=> trans-Hex-2-enoyl-CoA + FADH2 (R04751, EC 1.3.3.6, 1.3.8.7, 1.3.8.8). Catalysed by acyl-CoA oxidase: C6361_34360; acyl-CoA dehydrogenase: C6361_05365, C6361_09975, C6361_14830; long-chain-acyl-CoA dehydrogenase: C6361_15515.
Step 22: trans-Hex-2-enoyl-CoA <=> (S)-Hydroxyhexanoyl-CoA. (S)-Hydroxyhexanoyl-CoA <=> trans-Hex-2-enoyl-CoA + H2O (R04749, EC 4.2.1.17). Catalysed by enoyl-CoA hydratase: C6361_25770.
Step 23: (S)-Hydroxyhexanoyl-CoA <=> 3-Oxohexanoyl-CoA. Reaction R04748. No gene is listed for this step.
Step 24: 3-Oxohexanoyl-CoA <=> Butanoyl-CoA + Acetyl-CoA. Acetyl-CoA + Butanoyl-CoA <=> CoA + 3-Oxohexanoyl-CoA (R01177, EC 2.3.1.16, 2.3.1.9). Catalysed by acetyl-CoA C-acetyltransferase: C6361_01735, C6361_20155, C6361_20985, C6361_32375; acetyl-CoA acyltransferase: C6361_15070, C6361_16885.
Step 25: Butanoyl-CoA => Crotonoyl-CoA. Butanoyl-CoA + FAD <=> FADH2 + Crotonoyl-CoA (R01175, EC 1.3.3.6, 1.3.8.7). Catalysed by acyl-CoA oxidase: C6361_34360; acyl-CoA dehydrogenase: C6361_05365, C6361_09975, C6361_14830.
Step 26: Crotonoyl-CoA <=> (S)-3-Hydroxybutanoyl-CoA. (S)-3-Hydroxybutanoyl-CoA <=> Crotonoyl-CoA + H2O (R03026, EC 4.2.1.17). Catalysed by enoyl-CoA hydratase: C6361_25770.
Step 27: (S)-3-Hydroxybutanoyl-CoA <=> Acetoacetyl-CoA. Reaction R01975. No gene is listed for this step.
Step 28: Acetoacetyl-CoA <=> Acetyl-CoA. 2 Acetyl-CoA <=> CoA + Acetoacetyl-CoA (R00238, EC 2.3.1.16, 2.3.1.9). Catalysed by acetyl-CoA C-acetyltransferase: C6361_01735, C6361_20155, C6361_20985, C6361_32375; acetyl-CoA acyltransferase: C6361_15070, C6361_16885.

## Further reactions
* Hexadecanoic acid <=> Palmitoyl-CoA. ATP + Hexadecanoic acid + CoA <=> AMP + Palmitoyl-CoA + Diphosphate (R01280, EC 6.2.1.3). Catalysed by long-chain-fatty-acid---CoA ligase: C6361_00530, C6361_04830, C6361_07525, C6361_11755, C6361_28080, C6361_34875.
* Glutaryl-CoA => Crotonoyl-CoA. Glutaryl-CoA + FAD <=> FADH2 + Crotonoyl-CoA + CO2 (R02487, EC 1.3.8.6). Catalysed by glutaryl-CoA dehydrogenase: C6361_19615.
* Primary alcohol <=> Aldehyde. Primary alcohol + NAD+ <=> Aldehyde + NADH + H+ (R00623, EC 1.1.1.1). Catalysed by alcohol dehydrogenase, propanol-preferring: C6361_06645.
* Aldehyde <=> Fatty acid. Aldehyde + NAD+ + H2O <=> Fatty acid + NADH + H+ (R00631, EC 1.2.1.3). Catalysed by aldehyde dehydrogenase (NAD+): C6361_00515, C6361_12590.

## Modules complete in this genome
* beta-Oxidation, acyl-CoA synthesis (M00086)
